One subsystem of 166 (SBRG/bigg_models), a genome-scale metabolic model of an organism or community that the file does not name: 52 reactions and 15 genes.

1. Acyl-CoA dehydrogenase (butanoyl-CoA), EC 1.3.3.6, 1.3.8.1, 1.3.8.7
   Butanoyl-CoA + Flavin adenine dinucleotide oxidized ⇌ Crotonoyl-CoA + Flavin adenine dinucleotide reduced  (cytosol)
   Genes: UM146_16100

2. 3-hydroxyacyl-CoA dehydratase (3-hydroxybutanoyl-CoA), EC 4.2.1.150, 4.2.1.17, 4.2.1.55
   (S)-3-Hydroxybutanoyl-CoA ⇌ H2O + Crotonoyl-CoA  (cytosol)
   Genes: UM146_19485 or UM146_05110

3. Acyl-CoA dehydrogenase (hexanoyl-CoA), EC 1.3.99.3
   Flavin adenine dinucleotide oxidized + Hexanoyl-CoA (n-C6:0CoA) ⇌ trans-Hex-2-enoyl-CoA + Flavin adenine dinucleotide reduced  (cytosol)
   Genes: UM146_16100

4. 3-hydroxyacyl-CoA dehydratase (3-hydroxyhexanoyl-CoA), EC 4.2.1.17, 4.2.1.74
   (S)-3-Hydroxyhexanoyl-CoA ⇌ H2O + trans-Hex-2-enoyl-CoA  (cytosol)
   Genes: UM146_19485 or UM146_05110

5. Acyl-CoA dehydrogenase (octanoyl-CoA), EC 1.3.3.6, 1.3.8.7, 1.3.8.8
   Flavin adenine dinucleotide oxidized + Octanoyl-CoA (n-C8:0CoA) ⇌ trans-Oct-2-enoyl-CoA + Flavin adenine dinucleotide reduced  (cytosol)
   Genes: UM146_16100

6. 3-hydroxyacyl-CoA dehydratase (3-hydroxyoctanoyl-CoA), EC 4.2.1.17, 4.2.1.74
   (S)-3-Hydroxyoctanoyl-CoA ⇌ H2O + trans-Oct-2-enoyl-CoA  (cytosol)
   Genes: UM146_19485 or UM146_05110

7. Acyl-CoA dehydrogenase (decanoyl-CoA), EC 1.3.99.3
   Decanoyl-CoA (n-C10:0CoA) + Flavin adenine dinucleotide oxidized ⇌ trans-Dec-2-enoyl-CoA + Flavin adenine dinucleotide reduced  (cytosol)
   Genes: UM146_16100

8. 3-hydroxyacyl-CoA dehydratase (3-hydroxydecanoyl-CoA), EC 4.2.1.17, 4.2.1.74
   (S)-3-Hydroxydecanoyl-CoA ⇌ trans-Dec-2-enoyl-CoA + H2O  (cytosol)
   Genes: UM146_19485 or UM146_05110

9. Acyl-CoA dehydrogenase (dodecanoyl-CoA), EC 1.3.3.6, 1.3.8.7, 1.3.8.8
   Dodecanoyl-CoA (n-C12:0CoA) + Flavin adenine dinucleotide oxidized ⇌ trans-Dodec-2-enoyl-CoA + Flavin adenine dinucleotide reduced  (cytosol)
   Genes: UM146_16100

10. 3-hydroxyacyl-CoA dehydratase (3-hydroxydodecanoyl-CoA), EC 4.2.1.17, 4.2.1.74
   (S)-3-Hydroxydodecanoyl-CoA ⇌ H2O + trans-Dodec-2-enoyl-CoA  (cytosol)
   Genes: UM146_19485 or UM146_05110

11. Acyl-CoA dehydrogenase (tetradecanoyl-CoA), EC 1.3.3.6, 1.3.8.7, 1.3.8.8
   Tetradecanoyl-CoA (n-C14:0CoA) + Flavin adenine dinucleotide oxidized ⇌ trans-Tetradec-2-enoyl-CoA + Flavin adenine dinucleotide reduced  (cytosol)
   Genes: UM146_16100

12. 3-cis-2-trans-enoyl-CoA isomerase, EC 5.3.3.8
   Tetradecenoyl-CoA (n-C14:1CoA) ⇌ trans-Tetradec-2-enoyl-CoA  (cytosol)
   Genes: UM146_19485

13. 3-hydroxyacyl-CoA dehydratase (3-hydroxytetradecanoyl-CoA), EC 4.2.1.17, 4.2.1.74
   (S)-3-Hydroxytetradecanoyl-CoA ⇌ trans-Tetradec-2-enoyl-CoA + H2O  (cytosol)
   Genes: UM146_19485 or UM146_05110

14. Acyl-CoA dehydrogenase (octadecanoyl-CoA)
   Stearoyl-CoA (n-C18:0CoA) + Flavin adenine dinucleotide oxidized ⇌ Flavin adenine dinucleotide reduced + trans-Octadec-2-enoyl-CoA  (cytosol)
   Genes: UM146_16100

15. 3-cis-2-trans-enoyl-CoA isomerase, EC 5.3.3.8
   Octadecenoyl-CoA (n-C18:1CoA) ⇌ trans-Octadec-2-enoyl-CoA  (cytosol)
   Genes: UM146_19485

16. 3-hydroxyacyl-CoA dehydratase (3-hydroxyoctadecanoyl-CoA), EC 4.2.1.134, 4.2.1.17
   (S)-3-Hydroxyoctadecanoyl-CoA ⇌ H2O + trans-Octadec-2-enoyl-CoA  (cytosol)
   Genes: UM146_19485 or UM146_05110

17. 3-cis-2-trans-enoyl-CoA isomerase, EC 5.3.3.8
   Hexadecenoyl-CoA (n-C16:1CoA) ⇌ trans-Hexadec-2-enoyl-CoA  (cytosol)
   Genes: UM146_19485

18. Acyl-CoA dehydrogenase (hexadecanoyl-CoA), EC 1.3.3.6, 1.3.8.7, 1.3.8.8
   Flavin adenine dinucleotide oxidized + Palmitoyl-CoA (n-C16:0CoA) ⇌ Flavin adenine dinucleotide reduced + trans-Hexadec-2-enoyl-CoA  (cytosol)
   Genes: UM146_16100

19. 3-hydroxyacyl-CoA dehydratase (3-hydroxyhexadecanoyl-CoA), EC 4.2.1.17, 4.2.1.74
   (S)-3-Hydroxyhexadecanoyl-CoA ⇌ H2O + trans-Hexadec-2-enoyl-CoA  (cytosol)
   Genes: UM146_19485 or UM146_05110

20. ODECOAI
   Octadecenoyl-CoA (n-C18:1CoA) → trans-Octadec-2-enoyl-CoA  (cytosol)
   Genes: UM146_19485

21. HDCOAI
   Hexadecenoyl-CoA (n-C16:1CoA) → trans-Hexadec-2-enoyl-CoA  (cytosol)
   Genes: UM146_19485

22. TDECOAI
   Tetradecenoyl-CoA (n-C14:1CoA) → trans-Tetradec-2-enoyl-CoA  (cytosol)
   Genes: UM146_19485

23. Acetyl-CoA C-acetyltransferase, EC 2.3.1.9
   2 Acetyl-CoA ⇌ Coenzyme A + Acetoacetyl-CoA  (cytosol)
   Genes: UM146_05680 or UM146_05105 or UM146_19480

24. 3-hydroxyacyl-CoA dehydrogenase (acetoacetyl-CoA), EC 1.1.1.35
   H+ + Acetoacetyl-CoA + Nicotinamide adenine dinucleotide - reduced ⇌ Nicotinamide adenine dinucleotide + (S)-3-Hydroxybutanoyl-CoA  (cytosol)
   Genes: UM146_19485 or UM146_05110

25. 3-hydroxyacyl-CoA dehydrogenase (acetoacetyl-CoA), EC 1.1.1.35
   Nicotinamide adenine dinucleotide + (S)-3-Hydroxybutanoyl-CoA → H+ + Nicotinamide adenine dinucleotide - reduced + Acetoacetyl-CoA  (cytosol)
   Genes: UM146_19485 or UM146_05110

26. Acetyl-CoA C-acyltransferase (butanoyl-CoA) (r), EC 2.3.1.16, 2.3.1.9
   Butanoyl-CoA + Acetyl-CoA ⇌ 3-Oxohexanoyl-CoA + Coenzyme A  (cytosol)
   Genes: UM146_05105 or UM146_19480

27. 3-hydroxyacyl-CoA dehydrogenase (3-oxohexanoyl-CoA), EC 1.1.1.211, 1.1.1.35
   H+ + Nicotinamide adenine dinucleotide - reduced + 3-Oxohexanoyl-CoA ⇌ Nicotinamide adenine dinucleotide + (S)-3-Hydroxyhexanoyl-CoA  (cytosol)
   Genes: UM146_19485 or UM146_05110

28. 3-hydroxyacyl-CoA dehydrogenase (3-oxohexanoyl-CoA), EC 1.1.1.211, 1.1.1.35
   Nicotinamide adenine dinucleotide + (S)-3-Hydroxyhexanoyl-CoA → H+ + Nicotinamide adenine dinucleotide - reduced + 3-Oxohexanoyl-CoA  (cytosol)
   Genes: UM146_19485 or UM146_05110

29. Acetyl-CoA C-acyltransferase (hexanoyl-CoA) (r), EC 2.3.1.9
   Acetyl-CoA + Hexanoyl-CoA (n-C6:0CoA) ⇌ Coenzyme A + 3-Oxooctanoyl-CoA  (cytosol)
   Genes: UM146_05105 or UM146_19480

30. 3-hydroxyacyl-CoA dehydrogenase (3-oxooctanoyl-CoA), EC 1.1.1.211, 1.1.1.35
   3-Oxooctanoyl-CoA + H+ + Nicotinamide adenine dinucleotide - reduced ⇌ Nicotinamide adenine dinucleotide + (S)-3-Hydroxyoctanoyl-CoA  (cytosol)
   Genes: UM146_19485 or UM146_05110

31. 3-hydroxyacyl-CoA dehydrogenase (3-oxooctanoyl-CoA), EC 1.1.1.211, 1.1.1.35
   Nicotinamide adenine dinucleotide + (S)-3-Hydroxyoctanoyl-CoA → H+ + 3-Oxooctanoyl-CoA + Nicotinamide adenine dinucleotide - reduced  (cytosol)
   Genes: UM146_05110 or UM146_19485

32. Acetyl-CoA C-acyltransferase (octanoyl-CoA) (r), EC 2.3.1.16, 2.3.1.9
   Acetyl-CoA + Octanoyl-CoA (n-C8:0CoA) ⇌ Coenzyme A + 3-Oxodecanoyl-CoA  (cytosol)
   Genes: UM146_05105 or UM146_19480

33. 3-hydroxyacyl-CoA dehydrogenase (3-oxodecanoyl-CoA), EC 1.1.1.211, 1.1.1.35
   H+ + Nicotinamide adenine dinucleotide - reduced + 3-Oxodecanoyl-CoA ⇌ (S)-3-Hydroxydecanoyl-CoA + Nicotinamide adenine dinucleotide  (cytosol)
   Genes: UM146_19485 or UM146_05110

34. 3-hydroxyacyl-CoA dehydrogenase (3-oxodecanoyl-CoA), EC 1.1.1.211, 1.1.1.35
   (S)-3-Hydroxydecanoyl-CoA + Nicotinamide adenine dinucleotide → H+ + Nicotinamide adenine dinucleotide - reduced + 3-Oxodecanoyl-CoA  (cytosol)
   Genes: UM146_19485 or UM146_05110

35. Acetyl-CoA C-acyltransferase (decanoyl-CoA) (r), EC 2.3.1.9
   Decanoyl-CoA (n-C10:0CoA) + Acetyl-CoA ⇌ Coenzyme A + 3-Oxododecanoyl-CoA  (cytosol)
   Genes: UM146_05105 or UM146_19480

36. 3-hydroxyacyl-CoA dehydrogenase (3-oxododecanoyl-CoA), EC 1.1.1.211, 1.1.1.35
   H+ + Nicotinamide adenine dinucleotide - reduced + 3-Oxododecanoyl-CoA ⇌ Nicotinamide adenine dinucleotide + (S)-3-Hydroxydodecanoyl-CoA  (cytosol)
   Genes: UM146_19485 or UM146_05110

37. 3-hydroxyacyl-CoA dehydrogenase (3-oxododecanoyl-CoA), EC 1.1.1.211, 1.1.1.35
   Nicotinamide adenine dinucleotide + (S)-3-Hydroxydodecanoyl-CoA → H+ + 3-Oxododecanoyl-CoA + Nicotinamide adenine dinucleotide - reduced  (cytosol)
   Genes: UM146_19485 or UM146_05110

38. Acetyl-CoA C-acyltransferase (dodecanoyl-CoA) (r), EC 2.3.1.16, 2.3.1.9
   Acetyl-CoA + Dodecanoyl-CoA (n-C12:0CoA) ⇌ Coenzyme A + 3-Oxotetradecanoyl-CoA  (cytosol)
   Genes: UM146_05105 or UM146_19480

39. 3-hydroxyacyl-CoA dehydrogenase (3-oxotetradecanoyl-CoA), EC 1.1.1.211, 1.1.1.35
   H+ + 3-Oxotetradecanoyl-CoA + Nicotinamide adenine dinucleotide - reduced ⇌ Nicotinamide adenine dinucleotide + (S)-3-Hydroxytetradecanoyl-CoA  (cytosol)
   Genes: UM146_19485 or UM146_05110

40. 3-hydroxyacyl-CoA dehydrogenase (3-oxotetradecanoyl-CoA), EC 1.1.1.211, 1.1.1.35
   (S)-3-Hydroxytetradecanoyl-CoA + Nicotinamide adenine dinucleotide → H+ + Nicotinamide adenine dinucleotide - reduced + 3-Oxotetradecanoyl-CoA  (cytosol)
   Genes: UM146_19485 or UM146_05110

41. Acetyl-CoA C-acyltransferase (tetradecanoyl-CoA) (r), EC 2.3.1.155, 2.3.1.16, 2.3.1.9
   Acetyl-CoA + Tetradecanoyl-CoA (n-C14:0CoA) ⇌ Coenzyme A + 3-Oxohexadecanoyl-CoA  (cytosol)
   Genes: UM146_05105 or UM146_19480

42. 3-hydroxyacyl-CoA dehydrogenase (3-oxohexadecanoyl-CoA), EC 1.1.1.211, 1.1.1.35
   H+ + Nicotinamide adenine dinucleotide - reduced + 3-Oxohexadecanoyl-CoA ⇌ (S)-3-Hydroxyhexadecanoyl-CoA + Nicotinamide adenine dinucleotide  (cytosol)
   Genes: UM146_19485 or UM146_05110

43. 3-hydroxyacyl-CoA dehydrogenase (3-oxohexadecanoyl-CoA), EC 1.1.1.211, 1.1.1.35
   (S)-3-Hydroxyhexadecanoyl-CoA + Nicotinamide adenine dinucleotide → H+ + Nicotinamide adenine dinucleotide - reduced + 3-Oxohexadecanoyl-CoA  (cytosol)
   Genes: UM146_19485 or UM146_05110

44. Acetyl-CoA acyltransferase (hexadecanoyl-CoA), (r)
   Coenzyme A + 3-Oxooctadecanoyl-CoA ⇌ Acetyl-CoA + Palmitoyl-CoA (n-C16:0CoA)  (cytosol)
   Genes: UM146_05105 or UM146_19480

45. Acetyl-CoA carboxylase, EC 6.4.1.2
   Bicarbonate + ATP + Acetyl-CoA → H+ + ADP + Phosphate + Malonyl-CoA  (cytosol)
   Genes: UM146_23730 and UM146_05230 and UM146_00135 and UM146_00130

46. Malonyl-CoA-ACP transacylase, EC 2.3.1.-, 2.3.1.0, 2.3.1.39
   acyl carrier protein + Malonyl-CoA ⇌ Malonyl-[acyl-carrier protein] + Coenzyme A  (cytosol)
   Genes: UM146_11855 and UM146_11865

47. Beta-ketoacyl-ACP synthase, EC 2.3.1.-, 2.3.1.179, 2.3.1.180
   H+ + Malonyl-[acyl-carrier protein] + Acetyl-ACP → Acetoacetyl-ACP + CO2 + acyl carrier protein  (cytosol)
   Genes: UM146_05195 or UM146_11850

48. Acetyl-CoA ACP transacylase, EC 2.3.1.-, 2.3.1.179, 2.3.1.180
   Acetyl-CoA + acyl carrier protein ⇌ Acetyl-ACP + Coenzyme A  (cytosol)
   Genes: UM146_11855 and UM146_11870

49. Beta-ketoacyl-ACP synthase (2), EC 2.3.1.180
   H+ + Malonyl-[acyl-carrier protein] + Acetyl-CoA → CO2 + Acetoacetyl-ACP + Coenzyme A  (cytosol)
   Genes: UM146_11870

50. Malonyl-ACP decarboxylase, EC 2.3.1, 4.1.1.87
   Malonyl-[acyl-carrier protein] + H+ → CO2 + Acetyl-ACP  (cytosol)
   Genes: UM146_05195

51. 3-hydroxyacyl-CoA dehydrogenase (3-oxooctadecanoyl-CoA), peroxisomal, EC 1.1.1.35
   H+ + 3-Oxooctadecanoyl-CoA + Nicotinamide adenine dinucleotide - reduced ⇌ Nicotinamide adenine dinucleotide + (S)-3-Hydroxyoctadecanoyl-CoA  (cytosol)
   Genes: UM146_19485 or UM146_05110

52. 3-hydroxyacyl-CoA dehydrogenase (3-oxooctadecanoyl-CoA), EC 1.1.1.35
   (S)-3-Hydroxyoctadecanoyl-CoA + Nicotinamide adenine dinucleotide → 3-Oxooctadecanoyl-CoA + H+ + Nicotinamide adenine dinucleotide - reduced  (cytosol)
   Genes: UM146_19485 or UM146_05110

Subsystem: Membrane Lipid Metabolism